Pathway: Arginine biosynthesis - Salmonella enterica subsp. enterica serovar Typhimurium DT104
KEGG pathway send00220
Organism: Salmonella enterica subsp. enterica serovar Typhimurium DT104 (Prokaryotes > Bacteria > Enterobacteria > Salmonella)
Genes are placed on KEGG's reference pathway by orthology. The organism may not use every step.
Class: Metabolism > Amino acid metabolism

[Ornithine biosynthesis, glutamate => ornithine (module M00028, complete in this genome)]
1. L-Glutamate => N-Acetyl-L-glutamate. Acetyl-CoA + L-Glutamate <=> CoA + N-Acetyl-L-glutamate (R00259, EC 2.3.1.1). Catalysed by amino-acid N-acetyltransferase: argA (DT104_29881).
2. N-Acetyl-L-glutamate => N-Acetyl-L-glutamate 5-phosphate. ATP + N-Acetyl-L-glutamate <=> ADP + N-Acetyl-L-glutamate 5-phosphate (R02649, EC 2.7.2.8). Catalysed by acetylglutamate kinase: argB (DT104_41311).
3. N-Acetyl-L-glutamate 5-phosphate => N-Acetyl-L-glutamate 5-semialdehyde. N-Acetyl-L-glutamate 5-semialdehyde + Orthophosphate + NADP+ <=> N-Acetyl-L-glutamate 5-phosphate + NADPH + H+ (R03443, EC 1.2.1.38). Catalysed by N-acetyl-gamma-glutamyl-phosphate reductase: argC (DT104_41301).
4. N-Acetyl-L-glutamate 5-semialdehyde => N-Acetylornithine. N-Acetylornithine + 2-Oxoglutarate <=> N-Acetyl-L-glutamate 5-semialdehyde + L-Glutamate (R02283, EC 2.6.1.11). Catalysed by acetylornithine/N-succinyldiaminopimelate aminotransferase: argD (DT104_34531).
5. N-Acetylornithine => L-Ornithine. N-Acetylornithine + H2O <=> Acetate + L-Ornithine (R00669, EC 3.5.1.16). Catalysed by acetylornithine deacetylase: argE (DT104_41291).

[Arginine biosynthesis, ornithine => arginine (module M00844, complete in this genome)]
1. Carbamoyl phosphate + L-Ornithine => L-Citrulline. Carbamoyl phosphate + L-Ornithine <=> Orthophosphate + L-Citrulline (R01398, EC 2.1.3.3). Catalysed by ornithine carbamoyltransferase: DT104_44541, DT104_44591.
2. L-Citrulline + L-Aspartate => N-(L-Arginino)succinate. ATP + L-Citrulline + L-Aspartate <=> AMP + Diphosphate + N-(L-Arginino)succinate (R01954, EC 6.3.4.5). Catalysed by argininosuccinate synthase: argG (DT104_32841).
3. N-(L-Arginino)succinate => L-Arginine + Fumarate. N-(L-Arginino)succinate <=> Fumarate + L-Arginine (R01086, EC 4.3.2.1). Catalysed by argininosuccinate lyase: argH (DT104_41321).

[Ornithine-ammonia cycle (module M00978, partly present)]
1. Ammonia => L-Glutamine. ATP + L-Glutamate + Ammonia <=> ADP + Orthophosphate + L-Glutamine (R00253, EC 6.3.1.2). Catalysed by glutamine synthetase: glnA (DT104_40141).
2. L-Glutamine => Carbamoyl phosphate. 2 ATP + L-Glutamine + HCO3- + H2O <=> 2 ADP + Orthophosphate + L-Glutamate + Carbamoyl phosphate (R00575, EC 6.3.5.5). Catalysed by carbamoyl-phosphate synthase large subunit: carB (DT104_00681); carbamoyl-phosphate synthase small subunit: carA (DT104_00671).
3. Carbamoyl phosphate => L-Citrulline. Reaction R01398 (DT104_44541, DT104_44591), as in step 1 of module M00844.
4. L-Citrulline => N-(L-Arginino)succinate. Reaction R01954 (argG), as in step 2 of module M00844.
5. N-(L-Arginino)succinate => L-Arginine. Reaction R01086 (argH), as in step 3 of module M00844.
6. L-Arginine => CO2 + Ammonia. Reaction R13308. No gene is listed for this step.

[Further reactions]
- N-Acetyl-L-citrulline => L-Citrulline. N-Acetyl-L-citrulline + H2O <=> Acetate + L-Citrulline (R09107, EC 3.5.1.16). Catalysed by acetylornithine deacetylase: argE.
- L-Glutamate <=> Ammonia. L-Glutamate + NAD+ + H2O <=> 2-Oxoglutarate + Ammonia + NADH + H+ (R00243, EC 1.4.1.3). Catalysed by glutamate dehydrogenase (NAD(P)+): gdhA (DT104_17631).
- Ammonia <=> Carbamoyl phosphate. ATP + Ammonia + HCO3- <=> ADP + Carbamoyl phosphate + H2O (R00150, EC 2.7.2.2). Catalysed by carbamate kinase: DT104_44551, arcC (DT104_05631).
- L-Glutamate <=> Ammonia. L-Glutamate + NADP+ + H2O <=> 2-Oxoglutarate + Ammonia + NADPH + H+ (R00248, EC 1.4.1.3, 1.4.1.4). Catalysed by glutamate dehydrogenase (NAD(P)+): gdhA; glutamate dehydrogenase (NADP+): gdhA (DT104_12751).
- L-Arginine <=> L-Citrulline. L-Arginine + H2O <=> L-Citrulline + Ammonia (R00552, EC 3.5.3.6). Catalysed by arginine deiminase: DT104_44561.
- L-Glutamine => Ammonia. L-Glutamine + H2O <=> L-Glutamate + Ammonia (R00256, EC 3.5.1.2, 6.3.5.5). Catalysed by glutaminase: DT104_14951; carbamoyl-phosphate synthase large subunit: carB; carbamoyl-phosphate synthase small subunit: carA.
- 2-Oxoglutarate => L-Glutamate. L-Alanine + 2-Oxoglutarate <=> Pyruvate + L-Glutamate (R00258, EC 2.6.1.2). Catalysed by alanine-synthesizing transaminase: DT104_23871.
- 2-Oxoglutarate => L-Glutamate. L-Aspartate + 2-Oxoglutarate <=> Oxaloacetate + L-Glutamate (R00355, EC 2.6.1.1). Catalysed by aspartate aminotransferase: aspC (DT104_09721).

[Modules complete in this genome]
- Ornithine biosynthesis, glutamate => ornithine (M00028)
- Arginine biosynthesis, ornithine => arginine (M00844)
